Pathway: Glycerolipid metabolism - Staphylococcus aureus Bmb9393 (MRSA)
KEGG pathway saur00561
Organism: Staphylococcus aureus Bmb9393 (MRSA) (Prokaryotes > Bacteria > Bacilli > Staphylococcus)
Derived from the reference map by orthology, which does not show that the pathway is active here.
Class: Metabolism > Lipid metabolism

Acylglycerol degradation (module M00098, partly present)
1. Triacylglycerol => 1,2-Diacyl-sn-glycerol. Triacylglycerol + H2O <=> 1,2-Diacyl-sn-glycerol + Fatty acid (R02250, EC 3.1.1.3). Catalysed by triacylglycerol lipase: lip2 (SABB_01528), lip1 (SABB_03504).
2. 1,2-Diacyl-sn-glycerol => 1-Acylglycerol. 1,2-Diacyl-sn-glycerol + H2O <=> 1-Acylglycerol + Fatty acid (R02687, EC 3.1.1.3). Catalysed by triacylglycerol lipase: lip2, lip1.
3. 1-Acylglycerol => Glycerol. Reaction R01351. No gene is listed for this step.

Further reactions
- 1-Acyl-sn-glycerol 3-phosphate => Phosphatidate. Phosphatidate + CoA <=> 1-Acyl-sn-glycerol 3-phosphate + Acyl-CoA (R02241, EC 2.3.1.51). Catalysed by 1-acyl-sn-glycerol-3-phosphate acyltransferase: SABB_01852.
- Glycerol => sn-Glycerol 3-phosphate. ATP + Glycerol <=> ADP + sn-Glycerol 3-phosphate (R00847, EC 2.7.1.30). Catalysed by glycerol kinase: glpK (SABB_00207).
- Acyl phosphate + sn-Glycerol 3-phosphate => 1-Acyl-sn-glycerol 3-phosphate. Acyl phosphate + sn-Glycerol 3-phosphate <=> 1-Acyl-sn-glycerol 3-phosphate + Orthophosphate (R12241, EC 2.3.1.275). Catalysed by acyl phosphate:glycerol-3-phosphate acyltransferase: plsY (SABB_00157).
- 1,2-Diacyl-sn-glycerol => Phosphatidate. ATP + 1,2-Diacyl-sn-glycerol <=> ADP + Phosphatidate (R02240, EC 2.7.1.107). Catalysed by diacylglycerol kinase (ATP): dagK (SABB_02323).
- 1,2-Diacyl-sn-glycerol => 3-D-Glucosyl-1,2-diacylglycerol. UDP-glucose + 1,2-Diacyl-sn-glycerol <=> UDP + 3-D-Glucosyl-1,2-diacylglycerol (R02689, EC 2.4.1.315). Catalysed by processive 1,2-diacylglycerol beta-glucosyltransferase: ugtP (SABB_00985).
- 3-D-Glucosyl-1,2-diacylglycerol => Diglucosyldiacylglycerol. 3-D-Glucosyl-1,2-diacylglycerol + UDP-glucose <=> Diglucosyldiacylglycerol + UDP (R04377, EC 2.4.1.315). Catalysed by processive 1,2-diacylglycerol beta-glucosyltransferase: ugtP.
- Diglucosyldiacylglycerol => Glycerophosphoglycoglycerolipid. Phosphatidylglycerol + Diglucosyldiacylglycerol <=> 1,2-Diacyl-sn-glycerol + Glycerophosphoglycoglycerolipid (R05081, EC 2.7.8.20). Catalysed by lipoteichoic acid synthase: ltaS (SABB_00769).
- alpha-Kojibiosyldiacylglycerol => Glycerophosphoglycoglycerolipid. Phosphatidylglycerol + alpha-Kojibiosyldiacylglycerol <=> 1,2-Diacyl-sn-glycerol + Glycerophosphoglycoglycerolipid (R10849, EC 2.7.8.20). Catalysed by lipoteichoic acid synthase: ltaS.
- Glycerone => Glycerone phosphate. Phosphoenolpyruvate + Glycerone <=> Pyruvate + Glycerone phosphate (R01012, EC 2.7.1.121). Catalysed by phosphoenolpyruvate---glycerone phosphotransferase subunit DhaK: SABB_00697; phosphoenolpyruvate---glycerone phosphotransferase subunit DhaL: SABB_02884.
- D-Glyceraldehyde <=> D-Glycerate. D-Glyceraldehyde + NAD+ + H2O <=> D-Glycerate + NADH + H+ (R01752, EC 1.2.1.3). Catalysed by aldehyde dehydrogenase (NAD+): aldA (SABB_01674), SABB_02447.
- D-Glycerate => 2-Phospho-D-glycerate. D-Glycerate + ATP <=> 2-Phospho-D-glycerate + ADP (R08572, EC 2.7.1.165). Catalysed by glycerate 2-kinase: SABB_00792, SABB_01244.
- Acyl-[acyl-carrier protein] => Acyl phosphate. Acyl-[acyl-carrier protein] + Orthophosphate <=> Acyl phosphate + Acyl-carrier protein (R12240, EC 2.3.1.274). Catalysed by phosphate acyltransferase: plsX (SABB_00277).
